One subsystem of Bacillota_E_sp_3 (MetabioinfomicsLab/Sanguineti_2025_code), a genome-scale metabolic model of an organism or community that the file does not name: 6 reactions and 2 genes.

reaction | equation | compartment | EC | gene rule | PMID
catechol:oxygen oxidoreductase | O2 + 2 Catechol => 2 H2O + 2 1,2-Benzoquinone | cytosol | 1.14.18.1, 1.14.17.2 | mca_mca_bin_173119_contig_101047_8742_7513 or mca_mca_bin_173119_contig_141675_1942_578 | -
L-Tyrosine,L-dopa:oxygen oxidoreductase | O2 + L-Tyrosine => H2O + Dopaquinone | cytosol | 1.14.18.1, 1.14.17.2 | mca_mca_bin_173119_contig_101047_8742_7513 or mca_mca_bin_173119_contig_141675_1942_578 | -
Hydroquinone:oxygen oxidoreductase | O2 + 2 Quinol => 2 H2O + 2 Chinone | cytosol | 1.14.18.1, 1.14.17.2 | mca_mca_bin_173119_contig_101047_8742_7513 or mca_mca_bin_173119_contig_141675_1942_578 | -
Monophenol,L-dopa:oxygen oxidoreductase | O2 + H+ + NADH + Tyramine => H2O + NAD + Dopamine | cytosol | 1.14.18.1, 1.14.17.2 | mca_mca_bin_173119_contig_101047_8742_7513 or mca_mca_bin_173119_contig_141675_1942_578 | -
5,6-Dihydroxyindole:oxygen oxidoreductase | O2 + 2 DHI => 2 H2O + 2 Indole-5,6-quinone | cytosol | 1.14.18.1, 1.14.17.2 | mca_mca_bin_173119_contig_101047_8742_7513 or mca_mca_bin_173119_contig_141675_1942_578 | -
4-Coumarate:oxygen oxidoreductase | O2 + 4-Coumarate => H2O + Caffeoquinone | cytosol | 1.14.18.1, 1.14.17.2 | mca_mca_bin_173119_contig_101047_8742_7513 or mca_mca_bin_173119_contig_141675_1942_578 | -

Genes: mca_mca_bin_173119_contig_101047_8742_7513, mca_mca_bin_173119_contig_141675_1942_578

Subsystem: (S)-reticuline biosynthesis I